Gut microbiome atlas model msp_0106: alpha-Linolenic acid metabolism
Organism: Clostridiales bacterium UBA7273 / Firmicutes bacterium CAG:240 (metagenomic species pangenome msp_0106)
6 reactions.
The model file names no subsystems; reactions are grouped by the subsystem or pathway that their identifiers have in BiGG, VMH, KEGG or MetaCyc, so a group may be only a fragment of its pathway.

- H2O + trans-2-Enoyl-OPC8-CoA → 3-Hydroxy-OPC8-CoA in the cytosol. rxn07679 (EC 4.2.1.17, 4.2.1.74), no gene assigned.
- NADH + H+ + 3-Oxo-OPC8-CoA → NAD + 3-Hydroxy-OPC8-CoA in the cytosol. rxn07680 (EC 1.1.1.35, 1.1.1.211), no gene assigned.
- H2O + trans-2-Enoyl-OPC6-CoA → 3-Hydroxy-OPC6-CoA in the cytosol. rxn07683 (EC 4.2.1.17, 4.2.1.74), no gene assigned.
- NADH + H+ + 3-Oxo-OPC6-CoA → NAD + 3-Hydroxy-OPC6-CoA in the cytosol. rxn07684 (EC 1.1.1.35, 1.1.1.211), no gene assigned.
- H2O + trans-2-Enoyl-OPC4-CoA → 3-Hydroxy-OPC4-CoA in the cytosol. rxn07687 (EC 4.2.1.17, 4.2.1.74), no gene assigned.
- NADH + H+ + 3-Oxo-OPC4-CoA → NAD + 3-Hydroxy-OPC4-CoA in the cytosol. rxn07688 (EC 1.1.1.35, 1.1.1.211), no gene assigned.